One subsystem of metaCyc (sthiele/pyasp), a genome-scale metabolic model of an organism or community that the file does not name: 4 reactions.
The model file names no subsystems; reactions are grouped by the subsystem or pathway that their identifiers have in BiGG, VMH, KEGG or MetaCyc, so a group may be only a fragment of its pathway.

reaction | equation | compartment | EC | gene rule | PMID
RXN-11272 | benzylbenzoate: C14H12O2 + H2O: H2O <-> H+: H + benzoate: C7H5O2 + benzyl alcohol: C7H8O | CCO-CYTOSOL | - | - | -
RXN-2005 | benzoyl-CoA: C28H36N7O17P3S + H2O: H2O <-> H+: H + benzoate: C7H5O2 + coenzyme A: C21H32N7O16P3S | CCO-CYTOSOL | - | - | -
R244-RXN | 3-hydroxy-3-phenylpropionyl-CoA: C30H40N7O18P3S + NADP+: C21H25N7O17P3 <-> 3-oxo-3-phenylpropionyl-CoA: C30H38N7O18P3S + H+: H + NADPH: C21H26N7O17P3 | CCO-CYTOSOL | - | - | -
RXN-2002 | (E)-cinnamoyl-CoA: C30H38N7O17P3S + H2O: H2O <-> 3-hydroxy-3-phenylpropionyl-CoA: C30H40N7O18P3S | CCO-CYTOSOL | - | - | -

Subsystem: benzoate biosynthesis I (CoA-dependent, beta-oxidative)